Path2Models BMID000000141438: Tropane, piperidine and pyridine alkaloid biosynthesis
Organism: Rickettsia heilongjiangensis (strain ATCC VR-1524 / 054)
2 reactions and 2 genes.
The model assigns no subsystems; reactions are grouped by the KEGG pathway of their KEGG reaction, so a group may be only a fragment of its pathway. Arrows are two-way because the pipeline did not curate directions.

reaction | equation | compartment | EC | gene rule | PMID
MNXR32168_i: L-Phenylalanine:2-oxoglutarate aminotransferase | 2-oxoglutarate + L-phenylalanine ⇌ keto-phenylpyruvate + L-glutamate | intracellular | 2.6.1.1, 2.6.1.24, 2.6.1.42, 2.6.1.5, 2.6.1.57, 2.6.1.58, 2.6.1.60, 2.6.1.7, 2.6.1.9 | Rh054_00715 or MetaCyc_GI4V_130_MONOMER | -
MNXR8072_i: L-phenylalanine:pyruvate aminotransferase | pyruvate + L-phenylalanine ⇌ keto-phenylpyruvate + L-alanine zwitterion | intracellular | 2.6.1.58 | Rh054_00715 | -